Generated by homology with MetaCyc database (JunGeng/Microbiota-D3): nucleoside and nucleotide degradation (archaea)
Organism: an organism or community that the file does not name
3 reactions and 2 genes.

- guanosine + phosphate ⇌ guanine + alpha-D-ribose-1-phosphate in the system. guanosine phosphorylase (EC 2.4.2.15, 2.4.2.1), encoded by WP_004606261.1.
- adenosine + phosphate ⇌ adenine + alpha-D-ribose-1-phosphate in the system. adenosine phosphorylase (EC 2.4.2.1), encoded by WP_004606261.1.
- phosphate + uridine ⇌ alpha-D-ribose-1-phosphate + uracil in the system. uridine phosphorylase (EC 2.4.2.2, 2.4.2.3), encoded by WP_004606262.1.

Genes: WP_004606261.1, WP_004606262.1